EMBL GEMs Nitrosospira multiformis Nl1: Lysine metabolism
Organism: Nitrosospira multiformis Nl1
6 reactions and 5 genes.
The model file names no subsystems; reactions are grouped by the subsystem or pathway that their identifiers have in BiGG, VMH, KEGG or MetaCyc, so a group may be only a fragment of its pathway.

1. Lysine oxygenase, EC 1.13.12.2
   L-Lysine + O2 -> CO2 + H+ + H2O + 5-Aminopentanamide  (cytosol)
   Genes: WP_081346734.1

2. APENTAMAH, EC 3.5.1.30
   H2O + 5-Aminopentanamide -> 5-Aminopentanoate + Ammonia  (cytosol)

3. 5-aminopentanoate:2-oxoglutarate aminotransferase, EC 2.6.1.48
   2-Oxoglutarate + 5-Aminopentanoate <-> L-Glutamate + 5-Oxopentanoate  (cytosol)

4. Glutarate-semialdehyde:NAD+ oxidoreductase, EC 1.2.1.20
   H2O + NAD+ + 5-Oxopentanoate -> 2 H+ + NADH + Glutarate  (cytosol)
   Genes: WP_004174375.1 or WP_074630341.1

5. Glutaryl-CoA synthetase, EC 6.2.1.6
   ATP + CoA + Glutarate -> ADP + Phosphate + Glutaryl-CoA  (cytosol)
   Genes: WP_074631499.1 or WP_074631679.1

6. Glutaryl-CoA dehydrogenase (citosol), EC 1.3.99.7
   FAD + H+ + Glutaryl-CoA -> Crotonoyl-CoA + CO2 + FADH2  (cytosol)

Genes: WP_074631499.1, WP_074631679.1, WP_081346734.1, WP_004174375.1, WP_074630341.1